KBase model GCF_000240185.1: Taurine and hypotaurine metabolism
Organism: Klebsiella pneumoniae subsp. pneumoniae HS11286
3 reactions and 4 genes.
The model file names no subsystems; reactions are grouped by the subsystem or pathway that their identifiers have in BiGG, VMH, KEGG or MetaCyc, so a group may be only a fragment of its pathway.

- ATP + Acetate <-> ADP + Acetylphosphate in the cytosol. ATP:acetate phosphotransferase (EC 2.7.2.1, 2.7.2.15), encoded by KPHS_37540 and KPHS_33000.
- Phosphate + Acetyl-CoA <-> CoA + Acetylphosphate in the cytosol. acetyl-CoA:phosphate acetyltransferase (EC 2.3.1.8), encoded by KPHS_37550.
- O2 + 2-Oxoglutarate + Taurine -> CO2 + Succinate + Sulfite + Aminoacetaldehyde in the cytosol. Taurine, 2-oxoglutarate:O2 oxidoreductase (sulfite-forming) (EC 1.14.11.17), encoded by KPHS_10520.

Genes: KPHS_37540, KPHS_33000, KPHS_37550, KPHS_10520